Glyoxylate and dicarboxylate metabolism in Clostridium bolteae 90A9
Subsystem of AGORA2 Clostridium bolteae 90A9, a genome-scale metabolic model of Clostridium bolteae 90A9, version 2.01. It holds 15 reactions and 28 genes.

1. Formate Dehydrogenase (FDH), EC 1.2.1.2
   Formate + NAD+ → CO2 + NADH  (cytosol)
   Genes: HMPREF1085_RS08930 or HMPREF1085_RS19870

2. Formamide hydro-lyase (FORAHL)
   Formamide ⇌ hydrogen cyanide + H2O  (cytosol)
   Genes: HMPREF1085_RS10065 or HMPREF1085_RS24805 or HMPREF1085_RS10070

3. Glycoaldehyde:CO2 ligase (GCALDL), EC 4.1.1.40
   CO2 + glycolaldehyde → H+ + 3-hydroxypyruvate  (cytosol)
   Genes: HMPREF1085_RS01220 or HMPREF1085_RS01215 or HMPREF1085_RS01220 [WP_002573902.1]

4. Glyoxylate Oxidase (GLXO1)
   glyoxylate + H2O + NAD+ → 2 H+ + NADH + oxalate(2-)  (cytosol)
   Genes: HMPREF1085_RS12500 [WP_002575718.1] or HMPREF1085_RS23020 [WP_002568442.1] or HMPREF1085_RS12500

5. Glycolate dehydrogenase (NAD) (GLYCLTDx), EC 1.1.1.26
   glyoxylate + H+ + NADH → glycolate + NAD+  (cytosol)
   Genes: (HMPREF1085_RS26610 and HMPREF1085_RS26610) or HMPREF1085_RS26610 or (HMPREF1085_RS18855 [WP_002576711.1] or HMPREF1085_RS03245 [WP_024725660.1] or HMPREF1085_RS03175 [WP_002574190.1] or HMPREF1085_RS25415 [WP_002567955.1] or HMPREF1085_RS09050 [WP_038280101.1] or HMPREF1085_RS21320 [WP_002577105.1])

6. Glycolate Dehydrogenase (NADP) (GLYCLTDy), EC 1.1.1.79
   glyoxylate + H+ + NADPH → glycolate + NADP+  (cytosol)
   Genes: HMPREF1085_RS26610 and HMPREF1085_RS26610

7. lacaldehyde reductase (S-propane-1,2-diol forming) (LCARS), EC 1.1.1.77
   H+ + (S)-lactaldehyde + NADH ⇌ (S)-propane-1,2-diol + NAD+  (cytosol)
   Genes: (fucO [HMPREF1085_RS12875] or fucO [WP_002575771.1]) or (fucO [WP_002575771.1] or fucO [HMPREF1085_RS12875])

8. Phosphoglycolate Phosphatase (PGLYCP), EC 3.1.3.18
   2-phosphonatoglycolate(3-) + H2O → glycolate + phosphate  (cytosol)
   Genes: HMPREF1085_RS02390 or HMPREF1085_RS26015 or HMPREF1085_RS06490 [WP_002574735.1] or HMPREF1085_RS08590 or HMPREF1085_RS26015 [WP_002577800.1] or HMPREF1085_RS02390 [WP_002571170.1]

9. (R,R)-tartrate carboxy-lyase (D-glycerate-forming), irreversible (TARCGLYLi)
   H+ + L-tartrate → CO2 + D-glycerate  (cytosol)
   Genes: HMPREF1085_RS09060 and HMPREF1085_RS09060

10. Glycerate Kinase (GLYCK2), EC 2.7.1.165, 2.7.1.31
   ATP + D-glycerate → D-Glycerate 2-phosphate + ADP + H+  (cytosol)
   Genes: HMPREF1085_RS07495

11. tartronate semialdehyde reductase, NADP (TRSARry), EC 1.1.1.60
   2-Hydroxy-3-oxopropanoate + H+ + NADPH ⇌ D-glycerate + NADP+  (cytosol)
   Genes: (garR [HMPREF1085_RS15100] or garR [WP_002576806.1] or garR [WP_002576128.1] or garR [HMPREF1085_RS19395]) or (garR [HMPREF1085_RS15100] or garR [WP_002576806.1] or garR [WP_002576128.1] or garR [HMPREF1085_RS19395])

12. L(+)-tartrate dehydratase (TARTD), EC 4.2.1.32
   L-tartrate → H2O + Oxaloacetate  (cytosol)
   Genes: (ttdB [HMPREF1085_RS09100] or ttdB [HMPREF1085_RS09090] or HMPREF1085_RS20765) or (ttdA [HMPREF1085_RS09095] or HMPREF1085_RS20760)

13. tartrate dehydrogenase (TARTRDH), EC 1.1.1.93
   NAD+ + L-tartrate ⇌ H+ + NADH + Oxaloglycolate  (cytosol)
   Genes: (HMPREF1085_RS09060 and HMPREF1085_RS09060) or (HMPREF1085_RS09060 [WP_002575122.1] or HMPREF1085_RS09060)

14. meso-Tartaric acid:NAD+ oxidoreductase (TARTRDH2), EC 1.1.1.93
   NAD+ + meso-Tartrate ⇌ H+ + NADH + Oxaloglycolate  (cytosol)
   Genes: (HMPREF1085_RS09060 and HMPREF1085_RS09060) or (HMPREF1085_RS09060 or HMPREF1085_RS09060 [WP_002575122.1])

15. tartronate semialdehyde reductase irreversible (TRSAR)
   2-Hydroxy-3-oxopropanoate + H+ + NADH → D-glycerate + NAD+  (cytosol)
   Genes: (garR [HMPREF1085_RS19395] or garR [WP_002576128.1] or garR [WP_002576806.1] or garR [HMPREF1085_RS15100]) or (garR [HMPREF1085_RS19395] or garR [WP_002576128.1] or garR [WP_002576806.1] or garR [HMPREF1085_RS15100])